Glycerophospholipid metabolism in Blautia nov ERR2230130 (part 1 of 2)
Subsystem of AGORA2 Blautia nov ERR2230130, a genome-scale metabolic model of Blautia nov ERR2230130, version 2.01. It holds 168 reactions and 22 genes.

1. 14-methyl-hexa-decanoyl-ACP[acyl-carrier-protein] transferase (AIHPDCOATA), EC 2.3.1.180
   14-methyl-hexa-decanoyl-ACP + Coenzyme A <-> acyl carrier protein + fa12coa,Anteiso-C17:0 CoA Anteisoheptadecanoyl-CoA  (cytosol)
   Genes: ERR2230130.contigs.RAST.CDS.2899
   MetaNetX MNXR53361

2. 2-methylbutanoyl-CoA[acyl-carrier-protein] transferase (2MBCOATA), EC 2.3.1.180
   2-methylbutanoyl-CoA(4-) + acyl carrier protein <-> 2-methylbutanoyl-ACP,2-methylbutyryl-ACP + Coenzyme A  (cytosol)
   Genes: ERR2230130.contigs.RAST.CDS.2899
   MetaNetX MNXR53357

3. 12-methyl-tetra-decanoyl-ACP[acyl-carrier-protein] transferase (AIPDCOATA), EC 2.3.1.180
   12-methyl-tetra-decanoyl-ACP + Coenzyme A <-> acyl carrier protein + fa4coa,Anteiso-C15:0 CoA Anteisopentadecanoyl-CoA  (cytosol)
   Genes: ERR2230130.contigs.RAST.CDS.2899
   MetaNetX MNXR53360

4. 2-methylpropionyl-CoA[acyl-carrier-protein] transferase (IBCOATA), EC 2.3.1.180
   acyl carrier protein + isobutyryl-CoA(4-) <-> 2-methylpropionyl-ACP,isobutyryl-ACP + Coenzyme A  (cytosol)
   Genes: ERR2230130.contigs.RAST.CDS.2899
   MetaNetX MNXR53359

5. 14-methyl-pentadecanoyl-ACP[acyl-carrier-protein] transferase (IHDCOATA), EC 2.3.1.180
   14-methyl-pentadecanoyl-ACP + Coenzyme A <-> acyl carrier protein + fa6coa,Iso-C16:0 CoA Isohexadecanoyl-CoA  (cytosol)
   Genes: ERR2230130.contigs.RAST.CDS.2899
   MetaNetX MNXR53365

6. 15-methyl-hexa-decanoyl-ACP[acyl-carrier-protein] transferase (IHPDCOATA), EC 2.3.1.180
   15-methyl-hexa-decanoyl-ACP + Coenzyme A <-> acyl carrier protein + fa11coa, Iso-C17:0 CoA Isoheptadecanoyl-CoA  (cytosol)
   Genes: ERR2230130.contigs.RAST.CDS.2899
   MetaNetX MNXR53363

7. 13-methyl-tetra-decanoyl-ACP[acyl-carrier-protein] transferase (IPDCOATA), EC 2.3.1.180
   13-methyl-tetra-decanoyl-ACP + Coenzyme A <-> acyl carrier protein + fa3coa,Iso-C15:0 CoA Isopentadecanoyl-CoA  (cytosol)
   Genes: ERR2230130.contigs.RAST.CDS.2899
   MetaNetX MNXR53362

8. 12-methyl-tridecanoyl-ACP[acyl-carrier-protein] transferase (ITDCOATA), EC 2.3.1.180
   12-methyl-tridecanoyl-ACP + Coenzyme A <-> acyl carrier protein + fa1coa,Iso-C14:0 CoA Isotetradecanoyl-CoA  (cytosol)
   Genes: ERR2230130.contigs.RAST.CDS.2899
   MetaNetX MNXR53364

9. 3-methylbutanoyl-CoA[acyl-carrier-protein] transferase (IVCOATA), EC 2.3.1.180
   acyl carrier protein + Isovaleryl-CoA <-> 3-methylbutanoyl-ACP,isovaleryl-ACP + Coenzyme A  (cytosol)
   Genes: ERR2230130.contigs.RAST.CDS.2899
   MetaNetX MNXR53358

10. hexadecanoyl-ACP[acyl-carrier-protein] transferase (PMTCOATA), EC 2.3.1.180
   Coenzyme A + Palmitoyl-ACP (n-C16:0ACP) <-> acyl carrier protein + Palmitoyl-CoA (n-C16:0CoA)  (cytosol)
   Genes: ERR2230130.contigs.RAST.CDS.2899
   MetaNetX MNXR78083

11. stearyl-ACP[acyl-carrier-protein] transferase (STCOATA), EC 2.3.1.180
   Coenzyme A + Octadecanoyl-ACP (n-C18:0ACP) <-> acyl carrier protein + Stearoyl-CoA (n-C18:0CoA)  (cytosol)
   Genes: ERR2230130.contigs.RAST.CDS.2899
   MetaNetX MNXR53368

12. tetradecanoyl-ACP[acyl-carrier-protein] transferase (TDCOATA), EC 2.3.1.180
   Coenzyme A + Myristoyl-ACP (n-C14:0ACP) <-> acyl carrier protein + Tetradecanoyl-CoA (n-C14:0CoA)  (cytosol)
   Genes: ERR2230130.contigs.RAST.CDS.2899
   MetaNetX MNXR53366

13. myristoyl-1-acylglycerol-3-phosphate O-acyltransferase (ACOAAGPAT140), EC 2.3.1.51
   1-tetradecanoyl-sn-glycerol 3-phosphate + Tetradecanoyl-CoA (n-C14:0CoA) -> Coenzyme A + 1,2-ditetradecanoyl-sn-glycerol 3-phosphate  (cytosol)
   Genes: ERR2230130.contigs.RAST.CDS.241 or ERR2230130.contigs.RAST.CDS.921
   MetaNetX MNXR94333

14. CDP-diacylglycerol synthetase (n-C14:0) (DASYN140), EC 2.7.7.41
   CTP + proton + 1,2-ditetradecanoyl-sn-glycerol 3-phosphate -> CDP-1,2-ditetradecanoylglycerol + Diphosphate  (cytosol)
   Genes: ERR2230130.contigs.RAST.CDS.359
   MetaNetX MNXR82152

15. Phosphatidylglycerol synthase (n-C14:0) (PGSA140), EC 2.7.8.5
   CDP-1,2-ditetradecanoylglycerol + Glycerol 3-phosphate -> CMP + proton + Phosphatidylglycerophosphate (ditetradecanoyl, n-C14:0)  (cytosol)
   Genes: ERR2230130.contigs.RAST.CDS.2823 or ERR2230130.contigs.RAST.CDS.1389
   MetaNetX MNXR69693

16. Phosphatidylserine syntase (n-C14:0) (PSSA140), EC 2.7.8.8
   CDP-1,2-ditetradecanoylglycerol + L-serine -> CMP + proton + phosphatidylserine (ditetradecanoyl, n-C14:0)  (cytosol)
   Genes: ERR2230130.contigs.RAST.CDS.3208
   MetaNetX MNXR69813

17. Phosphatidylserine decarboxylase (n-C14:0) (PSD140), EC 4.1.1.65
   proton + phosphatidylserine (ditetradecanoyl, n-C14:0) -> Carbon dioxide + phosphatidylethanolamine (ditetradecanoyl, n-C14:0)  (cytosol)
   Genes: ERR2230130.contigs.RAST.CDS.3207
   MetaNetX MNXR69802

18. stearoyl-1-acylglycerol-3-phosphate O-acyltransferase (ACOAAGPAT180), EC 2.3.1.51
   1-octadecanoyl-sn-glycerol 3-phosphate + Stearoyl-CoA (n-C18:0CoA) -> Coenzyme A + 1,2-dioctadecanoyl-sn-glycerol 3-phosphate  (cytosol)
   Genes: ERR2230130.contigs.RAST.CDS.241 or ERR2230130.contigs.RAST.CDS.921
   MetaNetX MNXR94334

19. CDP-diacylglycerol synthetase (n-C18:0) (DASYN180), EC 2.7.7.41
   CTP + proton + 1,2-dioctadecanoyl-sn-glycerol 3-phosphate -> CDP-1,2-dioctadecanoylglycerol + Diphosphate  (cytosol)
   Genes: ERR2230130.contigs.RAST.CDS.359
   MetaNetX MNXR82154

20. Phosphatidylglycerol synthase (n-C18:0) (PGSA180), EC 2.7.8.5
   CDP-1,2-dioctadecanoylglycerol + Glycerol 3-phosphate -> CMP + proton + Phosphatidylglycerophosphate (dioctadecanoyl, n-C18:0)  (cytosol)
   Genes: ERR2230130.contigs.RAST.CDS.1389 or ERR2230130.contigs.RAST.CDS.2823
   MetaNetX MNXR69698

21. phosphatidylglycerol phosphate phosphatase (n-C18:0) (PGPP180), EC 3.1.3.27
   Water + Phosphatidylglycerophosphate (dioctadecanoyl, n-C18:0) -> Phosphatidylglycerol (dioctadecanoyl, n-C18:0) + hydrogenphosphate  (cytosol)
   MetaNetX MNXR69686

22. stearoyl-cardiolipin synthase (CLPNS180), EC 2.7.8.-
   2 Phosphatidylglycerol (dioctadecanoyl, n-C18:0) <-> cardiolipin (tetraoctadecanoyl, n-C18:0) + Glycerol  (cytosol)
   Genes: ERR2230130.contigs.RAST.CDS.766 or ERR2230130.contigs.RAST.CDS.1394 or ERR2230130.contigs.RAST.CDS.2247
   MetaNetX MNXR80555

23. myristoyl-cardiolipin synthase (CLPNS140), EC 2.7.8.-
   2 Phosphatidylglycerol (ditetradecanoyl, n-C14:0) <-> cardiolipin (tetratetradecanoyl, n-C14:0) + Glycerol  (cytosol)
   Genes: ERR2230130.contigs.RAST.CDS.2247 or ERR2230130.contigs.RAST.CDS.1394 or ERR2230130.contigs.RAST.CDS.766
   MetaNetX MNXR94338

24. palmitoyl-cardiolipin synthase (CLPNS160), EC 2.7.8.-
   2 Phosphatidylglycerol (dihexadecanoyl, n-C16:0) <-> cardiolipin (tetrahexadecanoyl, n-C16:0) + Glycerol  (cytosol)
   Genes: ERR2230130.contigs.RAST.CDS.766 or ERR2230130.contigs.RAST.CDS.1394 or ERR2230130.contigs.RAST.CDS.2247
   MetaNetX MNXR80553

25. anteisopentadecanoyl-cardiolipin synthase (CLPNSAI15), EC 2.7.8.-
   2 Phosphatidylglycerol (12-methyl-tetradecanoyl, anteiso-C15) <-> cardiolipin (12-methyl-tetradecanoyl, anteiso-C15) + Glycerol  (cytosol)
   Genes: ERR2230130.contigs.RAST.CDS.2247 or ERR2230130.contigs.RAST.CDS.1394 or ERR2230130.contigs.RAST.CDS.766
   MetaNetX MNXR80560

26. anteisoheptadecanoyl-cardiolipin synthase (CLPNSAI17), EC 2.7.8.-
   2 Phosphatidylglycerol (14-methyl-hexadecanoyl, anteiso-C17) <-> cardiolipin (14-methyl-hexadecanoyl, anteiso-C17) + Glycerol  (cytosol)
   Genes: ERR2230130.contigs.RAST.CDS.766 or ERR2230130.contigs.RAST.CDS.1394 or ERR2230130.contigs.RAST.CDS.2247
   MetaNetX MNXR80557

27. isotetradecanoyl-cardiolipin synthase (CLPNSI14), EC 2.7.8.-
   2 Phosphatidylglycerol (12-methyltridecanoyl, iso-C14) <-> cardiolipin (12-methyl-tridecanoyl, iso-C14) + Glycerol  (cytosol)
   Genes: ERR2230130.contigs.RAST.CDS.766 or ERR2230130.contigs.RAST.CDS.2247 or ERR2230130.contigs.RAST.CDS.1394
   MetaNetX MNXR80558

28. isopentadecanoyl-cardiolipin synthase (CLPNSI15), EC 2.7.8.-
   2 Phosphatidylglycerol (13-methyltetradecanoyl, iso-C15) <-> cardiolipin (13-methyl-tetradecanoyl, iso-C15) + Glycerol  (cytosol)
   Genes: ERR2230130.contigs.RAST.CDS.1394 or ERR2230130.contigs.RAST.CDS.2247 or ERR2230130.contigs.RAST.CDS.766
   MetaNetX MNXR80559

29. isohexadecanoyl-cardiolipin synthase (CLPNSI16), EC 2.7.8.-
   2 Phosphatidylglycerol (14-methylpentadecanoyl, iso-C16) <-> cardiolipin (14-methyl-pentadecanoyl, iso-C16) + Glycerol  (cytosol)
   Genes: ERR2230130.contigs.RAST.CDS.2247 or ERR2230130.contigs.RAST.CDS.1394 or ERR2230130.contigs.RAST.CDS.766
   MetaNetX MNXR80561

30. isoheptadecanoyl-cardiolipin synthase (CLPNSI17), EC 2.7.8.-
   2 Phosphatidylglycerol (15-methyl-hexadecanoyl, iso-C17) <-> cardiolipin (15-methyl-hexadecanoyl, iso-C17) + Glycerol  (cytosol)
   Genes: ERR2230130.contigs.RAST.CDS.766 or ERR2230130.contigs.RAST.CDS.2247 or ERR2230130.contigs.RAST.CDS.1394
   MetaNetX MNXR80556

31. Glycerol dehydrogenase (GLYCDx), EC 1.1.1.6
   Glycerol + Nicotinamide adenine dinucleotide -> glycerone + proton + Nicotinamide adenine dinucleotide - reduced  (cytosol)
   Genes: ERR2230130.contigs.RAST.CDS.613
   MetaNetX MNXR69172

32. Glycerol Kinase (GLYK), EC 2.7.1.30
   ATP + Glycerol -> ADP + Glycerol 3-phosphate + proton  (cytosol)
   Genes: ERR2230130.contigs.RAST.CDS.1212
   Rhea 21647; KEGG R00847; MetaNetX MNXR100348

33. glycerol-3-phosphate acyltransferase (C12:0) (G3PAT120), EC 2.3.1.15
   Dodecanoyl-ACP (n-C12:0ACP) + Glycerol 3-phosphate -> 1-acyl-sn-glycerol 3-phosphate(2-) + acyl carrier protein  (cytosol)
   Genes: ERR2230130.contigs.RAST.CDS.2711 and ERR2230130.contigs.RAST.CDS.2638
   MetaNetX MNXR55513

34. 1-tetradecanoyl-sn-glycerol 3-phosphate O-acyltransferase (n-C12:0) (AGPAT120), EC 2.3.1.51
   1-acyl-sn-glycerol 3-phosphate(2-) + Dodecanoyl-ACP (n-C12:0ACP) -> acyl carrier protein + 1,2-didodecanoyl-sn-glycerol 3-phosphate  (cytosol)
   Genes: ERR2230130.contigs.RAST.CDS.921 or ERR2230130.contigs.RAST.CDS.241
   MetaNetX MNXR68311

35. CDP-diacylglycerol synthetase (n-C12:0) (DASYN120), EC 2.7.7.41
   CTP + proton + 1,2-didodecanoyl-sn-glycerol 3-phosphate -> CDP-1,2-didodecanoylglycerol + Diphosphate  (cytosol)
   Genes: ERR2230130.contigs.RAST.CDS.359
   MetaNetX MNXR68647

36. Phosphatidylglycerol synthase (n-C12:0) (PGSA120), EC 2.7.8.5
   CDP-1,2-didodecanoylglycerol + Glycerol 3-phosphate -> CMP + proton + Phosphatidylglycerophosphate (didodecanoyl, n-C12:0)  (cytosol)
   Genes: ERR2230130.contigs.RAST.CDS.2823 or ERR2230130.contigs.RAST.CDS.1389
   MetaNetX MNXR69692

37. Phosphatidylserine syntase (n-C12:0) (PSSA120), EC 2.7.8.8
   CDP-1,2-didodecanoylglycerol + L-serine -> CMP + proton + phosphatidylserine (didodecanoyl, n-C12:0)  (cytosol)
   Genes: ERR2230130.contigs.RAST.CDS.3208
   MetaNetX MNXR69812

38. Phosphatidylserine decarboxylase (n-C12:0) (PSD120), EC 4.1.1.65
   proton + phosphatidylserine (didodecanoyl, n-C12:0) -> Carbon dioxide + phosphatidylethanolamine (didodecanoyl, n-C12:0)  (cytosol)
   Genes: ERR2230130.contigs.RAST.CDS.3207
   MetaNetX MNXR84034

39. Lysophospholipase L1 (2-acylglycerophosphotidate, n-C12:0) (LPLIPAL1A120), EC 3.1.1.5
   1-acyl-sn-glycerol 3-phosphate(2-) + Water -> laurate + Glycerol 3-phosphate + proton  (cytosol)
   Genes: (ERR2230130.contigs.RAST.CDS.2629 or ERR2230130.contigs.RAST.CDS.558) or ERR2230130.contigs.RAST.CDS.2860
   MetaNetX MNXR3269

40. glycerol-3-phosphate acyltransferase (C14:0) (G3PAT140), EC 2.3.1.15
   Glycerol 3-phosphate + Myristoyl-ACP (n-C14:0ACP) -> 1-tetradecanoyl-sn-glycerol 3-phosphate + acyl carrier protein  (cytosol)
   Genes: ERR2230130.contigs.RAST.CDS.2711 and ERR2230130.contigs.RAST.CDS.2638
   MetaNetX MNXR69065

41. 1-tetradecanoyl-sn-glycerol 3-phosphate O-acyltransferase (n-C14:0) (AGPAT140), EC 2.3.1.51
   1-tetradecanoyl-sn-glycerol 3-phosphate + Myristoyl-ACP (n-C14:0ACP) -> acyl carrier protein + 1,2-ditetradecanoyl-sn-glycerol 3-phosphate  (cytosol)
   Genes: ERR2230130.contigs.RAST.CDS.241 or ERR2230130.contigs.RAST.CDS.921
   MetaNetX MNXR81582

42. Lysophospholipase L1 (2-acylglycerophosphotidate, n-C14:0) (LPLIPAL1A140), EC 3.1.1.5
   1-tetradecanoyl-sn-glycerol 3-phosphate + Water -> Glycerol 3-phosphate + proton + tetradecanoate (n-C14:0)  (cytosol)
   Genes: (ERR2230130.contigs.RAST.CDS.2629 or ERR2230130.contigs.RAST.CDS.558) or ERR2230130.contigs.RAST.CDS.2860
   MetaNetX MNXR3270

43. glycerol-3-phosphate acyltransferase (C14:1) (G3PAT141), EC 2.3.1.15
   Glycerol 3-phosphate + cis-tetradec-7-enoyl-[acyl-carrier protein] (n-C14:1) -> 1-tetradec-7-enoyl-sn-glycerol 3-phosphate + acyl carrier protein  (cytosol)
   Genes: ERR2230130.contigs.RAST.CDS.2711 and ERR2230130.contigs.RAST.CDS.2638
   MetaNetX MNXR69066

44. 1-tetradec-7-enoyl-sn-glycerol 3-phosphate O-acyltransferase (n-C14:1) (AGPAT141), EC 2.3.1.51
   1-tetradec-7-enoyl-sn-glycerol 3-phosphate + cis-tetradec-7-enoyl-[acyl-carrier protein] (n-C14:1) -> acyl carrier protein + 1,2-ditetradec-7-enoyl-sn-glycerol 3-phosphate  (cytosol)
   Genes: ERR2230130.contigs.RAST.CDS.921 or ERR2230130.contigs.RAST.CDS.241
   MetaNetX MNXR68313

45. CDP-diacylglycerol synthetase (n-C14:1) (DASYN141), EC 2.7.7.41
   CTP + proton + 1,2-ditetradec-7-enoyl-sn-glycerol 3-phosphate -> CDP-1,2-ditetradec-7-enoylglycerol + Diphosphate  (cytosol)
   Genes: ERR2230130.contigs.RAST.CDS.359
   MetaNetX MNXR68649

46. Phosphatidylglycerol synthase (n-C14:1) (PGSA141), EC 2.7.8.5
   CDP-1,2-ditetradec-7-enoylglycerol + Glycerol 3-phosphate -> CMP + proton + Phosphatidylglycerophosphate (ditetradec-7-enoyl, n-C14:1)  (cytosol)
   Genes: ERR2230130.contigs.RAST.CDS.2823 or ERR2230130.contigs.RAST.CDS.1389
   MetaNetX MNXR69694

47. Phosphatidylserine syntase (n-C14:1) (PSSA141), EC 2.7.8.8
   CDP-1,2-ditetradec-7-enoylglycerol + L-serine -> CMP + proton + phosphatidylserine (ditetradec-7-enoyl, n-C14:1)  (cytosol)
   Genes: ERR2230130.contigs.RAST.CDS.3208
   MetaNetX MNXR69814

48. Phosphatidylserine decarboxylase (n-C14:1) (PSD141), EC 4.1.1.65
   proton + phosphatidylserine (ditetradec-7-enoyl, n-C14:1) -> Carbon dioxide + phosphatidylethanolamine (ditetradec-7-enoyl, n-C14:1)  (cytosol)
   Genes: ERR2230130.contigs.RAST.CDS.3207
   MetaNetX MNXR94266

49. Lysophospholipase L1 (2-acylglycerophosphotidate, n-C14:1) (LPLIPAL1A141), EC 3.1.1.5
   1-tetradec-7-enoyl-sn-glycerol 3-phosphate + Water -> Glycerol 3-phosphate + proton + tetradecenoate (n-C14:1)  (cytosol)
   Genes: (ERR2230130.contigs.RAST.CDS.2629 or ERR2230130.contigs.RAST.CDS.558) or ERR2230130.contigs.RAST.CDS.2860
   MetaNetX MNXR69333

50. glycerol-3-phosphate acyltransferase (C16:0) (G3PAT160), EC 2.3.1.15
   Glycerol 3-phosphate + Palmitoyl-ACP (n-C16:0ACP) -> 1-hexadecanoyl-sn-glycerol 3-phosphate + acyl carrier protein  (cytosol)
   Genes: ERR2230130.contigs.RAST.CDS.2638 and ERR2230130.contigs.RAST.CDS.2711
   MetaNetX MNXR69067

51. palmitoyl-1-acylglycerol-3-phosphate O-acyltransferase (ACOAAGPAT160), EC 2.3.1.51
   1-hexadecanoyl-sn-glycerol 3-phosphate + Palmitoyl-CoA (n-C16:0CoA) -> Coenzyme A + 1,2-dihexadecanoyl-sn-glycerol 3-phosphate  (cytosol)
   Genes: ERR2230130.contigs.RAST.CDS.241 or ERR2230130.contigs.RAST.CDS.921
   MetaNetX MNXR94332

52. CDP-diacylglycerol synthetase (n-C16:0) (DASYN160), EC 2.7.7.41
   CTP + proton + 1,2-dihexadecanoyl-sn-glycerol 3-phosphate -> CDP-1,2-dihexadecanoylglycerol + Diphosphate  (cytosol)
   Genes: ERR2230130.contigs.RAST.CDS.359
   MetaNetX MNXR82153

53. Phosphatidylglycerol synthase (n-C16:0) (PGSA160), EC 2.7.8.5
   CDP-1,2-dihexadecanoylglycerol + Glycerol 3-phosphate -> CMP + proton + Phosphatidylglycerophosphate (dihexadecanoyl, n-C16:0)  (cytosol)
   Genes: ERR2230130.contigs.RAST.CDS.2823 or ERR2230130.contigs.RAST.CDS.1389
   MetaNetX MNXR69695

54. Phosphatidylserine syntase (n-C16:0) (PSSA160), EC 2.7.8.8
   CDP-1,2-dihexadecanoylglycerol + L-serine -> CMP + proton + phosphatidylserine (dihexadecanoyl, n-C16:0)  (cytosol)
   Genes: ERR2230130.contigs.RAST.CDS.3208
   MetaNetX MNXR69815

55. Phosphatidylserine decarboxylase (n-C16:0) (PSD160), EC 4.1.1.65
   proton + phosphatidylserine (dihexadecanoyl, n-C16:0) -> Carbon dioxide + phosphatidylethanolamine (dihexadecanoyl, n-C16:0)  (cytosol)
   Genes: ERR2230130.contigs.RAST.CDS.3207
   MetaNetX MNXR69804

56. 1-hexadecanoyl-sn-glycerol 3-phosphate O-acyltransferase (n-C16:0) (AGPAT160), EC 2.3.1.51
   1-hexadecanoyl-sn-glycerol 3-phosphate + Palmitoyl-ACP (n-C16:0ACP) -> acyl carrier protein + 1,2-dihexadecanoyl-sn-glycerol 3-phosphate  (cytosol)
   Genes: ERR2230130.contigs.RAST.CDS.921 or ERR2230130.contigs.RAST.CDS.241
   MetaNetX MNXR81583

57. Lysophospholipase L1 (2-acylglycerophosphotidate, n-C16:0) (LPLIPAL1A160), EC 3.1.1.5
   1-hexadecanoyl-sn-glycerol 3-phosphate + Water -> Glycerol 3-phosphate + proton + Hexadecanoate (n-C16:0)  (cytosol)
   Genes: (ERR2230130.contigs.RAST.CDS.2629 or ERR2230130.contigs.RAST.CDS.558) or ERR2230130.contigs.RAST.CDS.2860
   MetaNetX MNXR69334

58. glycerol-3-phosphate acyltransferase (C16:1) (G3PAT161), EC 2.3.1.15
   Glycerol 3-phosphate + cis-hexadec-9-enoyl-[acyl-carrier protein] (n-C16:1) -> 1-hexadec-9-enoyl-sn-glycerol 3-phosphate + acyl carrier protein  (cytosol)
   Genes: ERR2230130.contigs.RAST.CDS.2711 and ERR2230130.contigs.RAST.CDS.2638
   MetaNetX MNXR82925

59. 1-hexadec-7-enoyl-sn-glycerol 3-phosphate O-acyltransferase (n-C16:1) (AGPAT161), EC 2.3.1.51
   1-hexadec-9-enoyl-sn-glycerol 3-phosphate + cis-hexadec-9-enoyl-[acyl-carrier protein] (n-C16:1) -> acyl carrier protein + 1,2-dihexadec-9-enoyl-sn-glycerol 3-phosphate  (cytosol)
   Genes: ERR2230130.contigs.RAST.CDS.241 or ERR2230130.contigs.RAST.CDS.921
   MetaNetX MNXR81585

60. CDP-diacylglycerol synthetase (n-C16:1) (DASYN161), EC 2.7.7.41
   CTP + proton + 1,2-dihexadec-9-enoyl-sn-glycerol 3-phosphate -> CDP-1,2-dihexadec-9-enoylglycerol + Diphosphate  (cytosol)
   Genes: ERR2230130.contigs.RAST.CDS.359
   MetaNetX MNXR68652

61. Phosphatidylglycerol synthase (n-C16:1) (PGSA161), EC 2.7.8.5
   CDP-1,2-dihexadec-9-enoylglycerol + Glycerol 3-phosphate -> CMP + proton + Phosphatidylglycerophosphate (dihexadec-9-enoyl, n-C16:1)  (cytosol)
   Genes: ERR2230130.contigs.RAST.CDS.2823 or ERR2230130.contigs.RAST.CDS.1389
   MetaNetX MNXR69697

62. Phosphatidylserine syntase (n-C16:1) (PSSA161), EC 2.7.8.8
   CDP-1,2-dihexadec-9-enoylglycerol + L-serine -> CMP + proton + phosphatidylserine (dihexadec-9-enoyl, n-C16:1)  (cytosol)
   Genes: ERR2230130.contigs.RAST.CDS.3208
   MetaNetX MNXR69816

63. Phosphatidylserine decarboxylase (n-C16:1) (PSD161), EC 4.1.1.65
   proton + phosphatidylserine (dihexadec-9-enoyl, n-C16:1) -> Carbon dioxide + phosphatidylethanolamine (dihexadec-9enoyl, n-C16:1)  (cytosol)
   Genes: ERR2230130.contigs.RAST.CDS.3207
   MetaNetX MNXR84036

64. Lysophospholipase L1 (2-acylglycerophosphotidate, n-C16:1) (LPLIPAL1A161), EC 3.1.1.5
   1-hexadec-9-enoyl-sn-glycerol 3-phosphate + Water -> Glycerol 3-phosphate + proton + Hexadecenoate (n-C16:1)  (cytosol)
   Genes: (ERR2230130.contigs.RAST.CDS.558 or ERR2230130.contigs.RAST.CDS.2629) or ERR2230130.contigs.RAST.CDS.2860
   MetaNetX MNXR80380

65. glycerol-3-phosphate acyltransferase (C18:0) (G3PAT180), EC 2.3.1.15
   Glycerol 3-phosphate + Octadecanoyl-ACP (n-C18:0ACP) -> 1-octadecanoyl-sn-glycerol 3-phosphate + acyl carrier protein  (cytosol)
   Genes: ERR2230130.contigs.RAST.CDS.2711 and ERR2230130.contigs.RAST.CDS.2638
   MetaNetX MNXR82926

66. 1-octadecanoyl-sn-glycerol 3-phosphate O-acyltransferase (n-C18:0) (AGPAT180), EC 2.3.1.51
   1-octadecanoyl-sn-glycerol 3-phosphate + Octadecanoyl-ACP (n-C18:0ACP) -> acyl carrier protein + 1,2-dioctadecanoyl-sn-glycerol 3-phosphate  (cytosol)
   Genes: ERR2230130.contigs.RAST.CDS.241 or ERR2230130.contigs.RAST.CDS.921
   MetaNetX MNXR81586

67. Lysophospholipase L1 (2-acylglycerophosphotidate, n-C18:0) (LPLIPAL1A180), EC 3.1.1.5
   1-octadecanoyl-sn-glycerol 3-phosphate + Water -> Glycerol 3-phosphate + proton + octadecanoate (n-C18:0)  (cytosol)
   Genes: (ERR2230130.contigs.RAST.CDS.2629 or ERR2230130.contigs.RAST.CDS.558) or ERR2230130.contigs.RAST.CDS.2860
   MetaNetX MNXR69336

68. glycerol-3-phosphate acyltransferase (C18:1) (G3PAT181), EC 2.3.1.15
   Glycerol 3-phosphate + cis-octadec-11-enoyl-[acyl-carrier protein] (n-C18:1) -> 1-octadec-11-enoyl-sn-glycerol 3-phosphate + acyl carrier protein  (cytosol)
   Genes: ERR2230130.contigs.RAST.CDS.2638 and ERR2230130.contigs.RAST.CDS.2711
   MetaNetX MNXR82928

69. 1-octadec-7-enoyl-sn-glycerol 3-phosphate O-acyltransferase (n-C18:1) (AGPAT181), EC 2.3.1.51
   1-octadec-11-enoyl-sn-glycerol 3-phosphate + cis-octadec-11-enoyl-[acyl-carrier protein] (n-C18:1) -> acyl carrier protein + 1,2-dioctadec-11-enoyl-sn-glycerol 3-phosphate  (cytosol)
   Genes: ERR2230130.contigs.RAST.CDS.921 or ERR2230130.contigs.RAST.CDS.241
   MetaNetX MNXR81588

70. CDP-diacylglycerol synthetase (n-C18:1) (DASYN181), EC 2.7.7.41
   CTP + proton + 1,2-dioctadec-11-enoyl-sn-glycerol 3-phosphate -> CDP-1,2-dioctadec-11-enoylglycerol + Diphosphate  (cytosol)
   Genes: ERR2230130.contigs.RAST.CDS.359
   MetaNetX MNXR68654

71. Phosphatidylglycerol synthase (n-C18:1) (PGSA181), EC 2.7.8.5
   CDP-1,2-dioctadec-11-enoylglycerol + Glycerol 3-phosphate -> CMP + proton + Phosphatidylglycerophosphate (dioctadec-11-enoyl, n-C18:1)  (cytosol)
   Genes: ERR2230130.contigs.RAST.CDS.1389 or ERR2230130.contigs.RAST.CDS.2823
   MetaNetX MNXR69699

72. Phosphatidylserine syntase (n-C18:1) (PSSA181), EC 2.7.8.8
   CDP-1,2-dioctadec-11-enoylglycerol + L-serine -> CMP + proton + phosphatidylserine (dioctadec-11-enoyl, n-C18:1)  (cytosol)
   Genes: ERR2230130.contigs.RAST.CDS.3208
   MetaNetX MNXR69818

73. Phosphatidylserine decarboxylase (n-C18:1) (PSD181), EC 4.1.1.65
   proton + phosphatidylserine (dioctadec-11-enoyl, n-C18:1) -> Carbon dioxide + phosphatidylethanolamine (dioctadec-11-enoyl, n-C18:1)  (cytosol)
   Genes: ERR2230130.contigs.RAST.CDS.3207
   MetaNetX MNXR69807

74. Lysophospholipase L1 (2-acylglycerophosphotidate, n-C18:1) (LPLIPAL1A181), EC 3.1.1.5
   1-octadec-11-enoyl-sn-glycerol 3-phosphate + Water -> Glycerol 3-phosphate + proton + octadecenoate (n-C18:1)  (cytosol)
   Genes: (ERR2230130.contigs.RAST.CDS.2629 or ERR2230130.contigs.RAST.CDS.558) or ERR2230130.contigs.RAST.CDS.2860
   MetaNetX MNXR69337

75. anteisopentadecanoyl-glycerol-3-phosphate O-acyltransferase (G3PATAI15), EC 2.3.1.15
   fa4coa,Anteiso-C15:0 CoA Anteisopentadecanoyl-CoA + Glycerol 3-phosphate + proton -> 1-anteisopentadecanoyl-sn-glycerol 3-phosphate (12-methyl-tetradecanoyl, anteiso-C15) + Coenzyme A  (cytosol)
   Genes: ERR2230130.contigs.RAST.CDS.2638 and ERR2230130.contigs.RAST.CDS.2711
   MetaNetX MNXR28666

76. anteisopentadecanoyl-1-acylglycerol-3-phosphate O-acyltransferase (ACOAAGPATAI15), EC 2.3.1.51
   1-anteisopentadecanoyl-sn-glycerol 3-phosphate (12-methyl-tetradecanoyl, anteiso-C15) + fa4coa,Anteiso-C15:0 CoA Anteisopentadecanoyl-CoA -> Coenzyme A + proton + 1,2-dianteisopentadecanoyl-sn-glycerol 3-phosphate (12-methyl-tetradecanoyl, anteiso-C15)  (cytosol)
   Genes: ERR2230130.contigs.RAST.CDS.921 or ERR2230130.contigs.RAST.CDS.241
   MetaNetX MNXR28675

77. anteisopentadecanoyl-phosphatidate cytidylyltransferase (DASYNAI15), EC 2.7.7.41
   CTP + proton + 1,2-dianteisopentadecanoyl-sn-glycerol 3-phosphate (12-methyl-tetradecanoyl, anteiso-C15) -> CDP-1,2-dianteisopentadecanoylglycerol (12-methyl-tetradecanoyl, anteiso-C15) + Diphosphate  (cytosol)
   Genes: ERR2230130.contigs.RAST.CDS.359
   MetaNetX MNXR80505

78. anteisopentadecanoyl-CDPdiacylglycerolsn-glycerol-3-phosphate 3-phosphatidyltransferase (PGSAAI15), EC 2.7.8.5
   CDP-1,2-dianteisopentadecanoylglycerol (12-methyl-tetradecanoyl, anteiso-C15) + Glycerol 3-phosphate -> CMP + proton + Phosphatidylglycerophosphate (12-methyl-tetradecanoyl, anteiso-C15)  (cytosol)
   Genes: ERR2230130.contigs.RAST.CDS.1389 or ERR2230130.contigs.RAST.CDS.2823
   MetaNetX MNXR28720

79. anteisopentadecanoyl-CDPdiacylglycerol-serine O-phosphatidyltransferase (PSSAAI15), EC 2.7.8.8
   CDP-1,2-dianteisopentadecanoylglycerol (12-methyl-tetradecanoyl, anteiso-C15) + L-serine -> CMP + proton + Phosphatidylserine (12-methyl-tetradecanoyl, anteiso-C15)  (cytosol)
   Genes: ERR2230130.contigs.RAST.CDS.3208
   MetaNetX MNXR28687

80. anteisopentadecanoyl-phosphatidylserine decarboxylase (PSDAI15), EC 4.1.1.65
   proton + Phosphatidylserine (12-methyl-tetradecanoyl, anteiso-C15) -> Carbon dioxide + Phosphatidylethanolamine (12-methyl-tetradecanoyl, anteiso-C15)  (cytosol)
   Genes: ERR2230130.contigs.RAST.CDS.3207
   MetaNetX MNXR28693

81. anteisoheptadecanoyl-glycerol-3-phosphate O-acyltransferase (G3PATAI17), EC 2.3.1.15
   fa12coa,Anteiso-C17:0 CoA Anteisoheptadecanoyl-CoA + Glycerol 3-phosphate -> 1-anteisoheptadecanoyl-sn-glycerol 3-phosphate (14-methyl-hexadecanoyl, anteiso-C17) + Coenzyme A  (cytosol)
   Genes: ERR2230130.contigs.RAST.CDS.2711 and ERR2230130.contigs.RAST.CDS.2638
   MetaNetX MNXR28663

82. anteisoheptadecanoyl-1-acylglycerol-3-phosphate O-acyltransferase (ACOAAGPATAI17), EC 2.3.1.51
   1-anteisoheptadecanoyl-sn-glycerol 3-phosphate (14-methyl-hexadecanoyl, anteiso-C17) + fa12coa,Anteiso-C17:0 CoA Anteisoheptadecanoyl-CoA -> Coenzyme A + 1,2-dianteisoheptadecanoyl-sn-glycerol 3-phosphate (14-methyl-hexadecanoyl, anteiso-C17)  (cytosol)
   Genes: ERR2230130.contigs.RAST.CDS.921 or ERR2230130.contigs.RAST.CDS.241
   MetaNetX MNXR28671

83. anteisoheptadecanoyl-phosphatidate cytidylyltransferase (DASYNAI17), EC 2.7.7.41
   CTP + proton + 1,2-dianteisoheptadecanoyl-sn-glycerol 3-phosphate (14-methyl-hexadecanoyl, anteiso-C17) -> CDP-1,2-dianteisoheptadecanoylglycerol (14-methyl-hexadecanoyl, anteiso-C17) + Diphosphate  (cytosol)
   Genes: ERR2230130.contigs.RAST.CDS.359
   MetaNetX MNXR80502

84. anteisoheptadecanoyl-CDPdiacylglycerolsn-glycerol-3-phosphate 3-phosphatidyltransferase (PGSAAI17), EC 2.7.8.5
   CDP-1,2-dianteisoheptadecanoylglycerol (14-methyl-hexadecanoyl, anteiso-C17) + Glycerol 3-phosphate -> CMP + proton + Phosphatidylglycerophosphate (14-methyl-hexadecanoyl, anteiso-C17)  (cytosol)
   Genes: ERR2230130.contigs.RAST.CDS.2823 or ERR2230130.contigs.RAST.CDS.1389
   MetaNetX MNXR28717

85. anteisoheptadecanoyl-Phosphatidylglycerophosphate phosphohydrolase (PGPPAI17), EC 3.1.3.27
   Water + Phosphatidylglycerophosphate (14-methyl-hexadecanoyl, anteiso-C17) -> Phosphatidylglycerol (14-methyl-hexadecanoyl, anteiso-C17) + hydrogenphosphate  (cytosol)
   MetaNetX MNXR28723

86. anteisoheptadecanoyl-CDPdiacylglycerol-serine O-phosphatidyltransferase (PSSAAI17), EC 2.7.8.8
   CDP-1,2-dianteisoheptadecanoylglycerol (14-methyl-hexadecanoyl, anteiso-C17) + L-serine -> CMP + proton + Phosphatidylserine (14-methyl-hexadecanoyl, anteiso-C17)  (cytosol)
   Genes: ERR2230130.contigs.RAST.CDS.3208
   MetaNetX MNXR28684

87. anteisoheptadecanoyl-phosphatidylserine decarboxylase (PSDAI17), EC 4.1.1.65
   proton + Phosphatidylserine (14-methyl-hexadecanoyl, anteiso-C17) -> Carbon dioxide + Phosphatidylethanolamine (14-methyl-hexadecanoyl, anteiso-C17)  (cytosol)
   Genes: ERR2230130.contigs.RAST.CDS.3207
   MetaNetX MNXR28690

88. isotetradecanoyl-glycerol-3-phosphate O-acyltransferase (G3PATI14), EC 2.3.1.15
   Glycerol 3-phosphate + proton + fa1coa,Iso-C14:0 CoA Isotetradecanoyl-CoA -> 1-isotetradecanoyl-sn-glycerol 3-phosphate (12-methyl-tridecanoyl, iso-C14) + Coenzyme A  (cytosol)
   Genes: ERR2230130.contigs.RAST.CDS.2711 and ERR2230130.contigs.RAST.CDS.2638
   MetaNetX MNXR28664